One subsystem of akk_GCF_000020225.1 (Zhangjyfree/fast-mic-manuscript), a genome-scale metabolic model of an organism or community that the file does not name: 7 reactions and 3 genes.

1. L-Aspartate:2-oxoglutarate aminotransferase, EC 2.6.1.1, 2.6.1.57, 2.6.1.27
   2-Oxoglutarate + L-Aspartate <=> Oxaloacetate + L-Glutamate  (cytosol)
   Genes: NC_010655_1_1592 or NC_010655_1_1781 or NC_010655_1_2148

2. L-Phenylalanine:2-oxoglutarate aminotransferase, EC 2.6.1.1, 2.6.1.57, 2.6.1.27
   2-Oxoglutarate + L-Phenylalanine <=> L-Glutamate + Phenylpyruvate  (cytosol)
   Genes: NC_010655_1_1592 or NC_010655_1_1781 or NC_010655_1_2148

3. L-Tyrosine:2-oxoglutarate aminotransferase, EC 2.6.1.1, 2.6.1.57, 2.6.1.27
   2-Oxoglutarate + L-Tyrosine <=> L-Glutamate + p-hydroxyphenylpyruvate  (cytosol)
   Genes: NC_010655_1_1592 or NC_010655_1_1781 or NC_010655_1_2148

4. L-Cysteine:2-oxoglutarate aminotransferase, EC 2.6.1.1, 2.6.1.57, 2.6.1.27
   2-Oxoglutarate + L-Cysteine <=> L-Glutamate + Mercaptopyruvate  (cytosol)
   Genes: NC_010655_1_1592 or NC_010655_1_1781 or NC_010655_1_2148

5. L-Cysteate:2-oxoglutarate aminotransferase, EC 2.6.1.1, 2.6.1.57, 2.6.1.27
   2-Oxoglutarate + L-Cysteate <=> L-Glutamate + 3-Sulfopyruvate  (cytosol)
   Genes: NC_010655_1_1592 or NC_010655_1_1781 or NC_010655_1_2148

6. 3-Sulfino-L-alanine:2-oxoglutarate aminotransferase, EC 2.6.1.1, 2.6.1.57, 2.6.1.27
   2-Oxoglutarate + 3-Sulfinoalanine <=> L-Glutamate + 3-Sulfinopyruvate  (cytosol)
   Genes: NC_010655_1_1592 or NC_010655_1_1781 or NC_010655_1_2148

7. L-erythro-4-Hydroxyglutamate:2-oxoglutarate aminotransferase, EC 2.6.1.1, 2.6.1.57, 2.6.1.27
   2-Oxoglutarate + (2S,4R)-2-amino-4-hydroxypentanedioate <=> L-Glutamate + (2R)-2-hydroxy-4-oxopentanedioate  (cytosol)
   Genes: NC_010655_1_1592 or NC_010655_1_1781 or NC_010655_1_2148

Subsystem: sulfolactate degradation III